Bradyrhizobium_sp__Leaf396_SEED_model (roschlec/phdproject): Amino sugar and nucleotide sugar metabolism
Organism: Bradyrhizobium sp. Leaf396
15 reactions and 26 genes.
The model file names no subsystems; reactions are grouped by the subsystem or pathway that their identifiers have in BiGG, VMH, KEGG or MetaCyc, so a group may be only a fragment of its pathway.

- CDP-glucose -> H2O + CDP-4-dehydro-6-deoxy-D-glucose in the cytosol_0. CDPglucose 4,6-hydro-lyase (EC 4.2.1.45), encoded by fig|1736363.4.peg.3798.
- CDPparatose <-> CDPtyvelose in the cytosol_0. CDP-3,6-dideoxy-D-glucose 2-epimerase (EC 5.1.3.10), encoded by fig|1736363.4.peg.2208.
- N-Acetyl-D-glucosamine 6-phosphate <-> N-Acetyl-D-glucosamine1-phosphate in the cytosol_0. N-Acetyl-D-glucosamine 1-phosphate 1,6-phosphomutase (EC 5.4.2.3), encoded by fig|1736363.4.peg.3648.
- UTP + N-Acetyl-D-glucosamine1-phosphate <-> PPi + UDP-N-acetylglucosamine in the cytosol_0. UTP:N-acetyl-alpha-D-glucosamine-1-phosphate uridylyltransferase (EC 2.7.7.23), encoded by ((fig|1736363.4.peg.6108 or fig|1736363.4.peg.2674) and (fig|1736363.4.peg.6108 or fig|1736363.4.peg.2674)) or fig|1736363.4.peg.3108.
- H2O + UDP-N-acetylglucosamine -> UDP + N-Acetyl-D-mannosamine in the cytosol_0. UDP-N-acetyl-D-glucosamine 2-epimerase (EC 3.2.1.183, 5.1.3.14), encoded by fig|1736363.4.peg.2208.
- H2O + Phosphoenolpyruvate + N-Acetyl-D-mannosamine -> Phosphate + Neu5Ac in the cytosol_0. phosphoenolpyruvate N acetyl D mannosamine C 1 carboxyvinyltransferase phosphate hydrolysing 2 carboxy 2 oxoethyl forming (EC 2.5.1.56, 4.1.3.19), encoded by fig|1736363.4.peg.5605.
- UDP-N-acetylglucosamine <-> UDP-N-acetyl-D-galactosamine in the cytosol_0. UDP-N-acetyl-D-glucosamine 4-epimerase (EC 5.1.3.2, 5.1.3.7), encoded by fig|1736363.4.peg.6321 or fig|1736363.4.peg.1524 or fig|1736363.4.peg.3280 or fig|1736363.4.peg.4494 or fig|1736363.4.peg.4600 or fig|1736363.4.peg.2573 or fig|1736363.4.peg.2569 or fig|1736363.4.peg.3173 or fig|1736363.4.peg.4905.
- UDP-N-acetylglucosamine <-> UDP-N-acetyl-D-mannosamine in the cytosol_0. UDP-N-acetyl-D-glucosamine 2-epimerase (EC 5.1.3.14), encoded by fig|1736363.4.peg.2208.
- UDP-N-acetylglucosamine + Phosphoenolpyruvate <-> Phosphate + UDP-N-acetylglucosamine enolpyruvate in the cytosol_0. Phosphoenolpyruvate UDP N acetyl D glucosamine 1 carboxyvinyl transferase (EC 2.5.1.7), encoded by fig|1736363.4.peg.607.
- NADP + UDP-MurNAc <-> NADPH + H+ + UDP-N-acetylglucosamine enolpyruvate in the cytosol_0. UDP-N-acetylmuramate:NADP+ oxidoreductase (EC 1.1.1.158, 1.3.1.98), encoded by fig|1736363.4.peg.2981.
- UDP-glucose <-> H2O + UDP-4-oxo-6-deoxy-D-glucose in the cytosol_0. UDP glucose 4 6 hydro lyase UDP 4 dehydro 6 deoxy D glucose forming (EC 4.2.1.76), encoded by fig|1736363.4.peg.2787.
- N-Acetyl-D-glucosamine 6-phosphate <-> N-Acetylmannosamine 6-phosphate in the cytosol_0. N-Acetyl-D-glucosamine 6-phosphate 2-epimerase (EC 5.1.3.9), encoded by fig|1736363.4.peg.7402 or fig|1736363.4.peg.1185 or fig|1736363.4.peg.6075 or fig|1736363.4.peg.5016.
- H2O + Chitobiose -> 2 N-Acetyl-D-glucosamine in the cytosol_0. chitobiose N acetylglucosaminohydrolase (EC 3.2.1.52), encoded by fig|1736363.4.peg.4459.
- Acetyl-CoA + D-Glucosamine1-phosphate -> CoA + H+ + N-Acetyl-D-glucosamine1-phosphate in the cytosol_0. Acetyl-CoA:D-glucosamine-1-phosphate N-acetyltransferase (EC 2.3.1.157), encoded by (fig|1736363.4.peg.6108 or fig|1736363.4.peg.2674) and (fig|1736363.4.peg.2674 or fig|1736363.4.peg.6108).
- D-Glucosamine1-phosphate <-> D-Glucosamine phosphate in the cytosol_0. D-Glucosamine 1-phosphate 1,6-phosphomutase (EC 5.4.2.10), encoded by fig|1736363.4.peg.5192 or fig|1736363.4.peg.2353.

Genes: fig|1736363.4.peg.3798, fig|1736363.4.peg.2208, fig|1736363.4.peg.6321, fig|1736363.4.peg.1524, fig|1736363.4.peg.3280, fig|1736363.4.peg.4494, fig|1736363.4.peg.4600, fig|1736363.4.peg.2573, fig|1736363.4.peg.2569, fig|1736363.4.peg.3173, fig|1736363.4.peg.4905, fig|1736363.4.peg.3648, fig|1736363.4.peg.5605, fig|1736363.4.peg.2787, fig|1736363.4.peg.7402, fig|1736363.4.peg.1185, fig|1736363.4.peg.6075, fig|1736363.4.peg.5016, fig|1736363.4.peg.2981, fig|1736363.4.peg.607, fig|1736363.4.peg.4459, fig|1736363.4.peg.6108, fig|1736363.4.peg.2674, fig|1736363.4.peg.5192, fig|1736363.4.peg.2353, fig|1736363.4.peg.3108